Vancomycin resistance - Chlamydia muridarum Nigg3 clone G28.38.1
KEGG pathway cmg01502
Organism: Chlamydia muridarum Nigg3 clone G28.38.1 (Prokaryotes > Bacteria > Chlamydiota > Chlamydia)
The steps and any description are KEGG's general ones. This genome's genes are matched to them by orthology.
Class: Human Diseases > Drug resistance: antimicrobial

Genes:
  NC81_00755: UDP-N-acetylmuramate--alanine ligase [K01921; EC 6.3.2.4]
  NC81_00725: muramoyl-DAP ligase [K01929; EC 6.3.2.10]
  NC81_00730: phospho-N-acetylmuramoyl-pentapeptide-transferase [K01000; EC 2.7.8.13]
  NC81_00750: UDP-diphospho-muramoylpentapeptide beta-N-acetylglucosaminyltransferase [K02563; EC 2.4.1.227]
